iSBO_1134 (pascalaldo/bigg_models_data): Glycerophospholipid metabolism (part 2 of 2)
Organism: an organism or community that the file does not name
248 reactions and 25 genes.
The model file names no subsystems; reactions are grouped by the subsystem or pathway that their identifiers have in BiGG, VMH, KEGG or MetaCyc, so a group may be only a fragment of its pathway.

- 2-Acyl-sn-glycero-3-phosphoglycerol (n-C18:1) + ATP + octadecenoate (n-C18:1) → AMP + Phosphatidylglycerol (dioctadec-11-enoyl, n-C18:1) + Diphosphate in the cytosol. 2-acyl-glycerophospho-glycerol acyltransferase (n-C18:1), encoded by SBO_2728.
- applipoprotein + phosphatidylethanolamine (dihexadecanoyl, n-C16:0) → 2-Acyl-sn-glycero-3-phosphoethanolamine (n-C16:0) + lipoprotein in the periplasm. apolipoprotein N-acyltransferase (phosphatidylethanolamine, periplasm), encoded by SBO_0521 and SBO_1453.
- Acetol + H+ + NADH → (R)-Propane-1,2-diol + NAD+ in the cytosol. aldose reductase (acetol), encoded by SBO_3965.
- sn-Glycero-3-phosphocholine + H2O → Choline + Glycerol 3-phosphate + H+ in the cytosol. Glycerophosphodiester phosphodiesterase (Glycerophosphocholine) (EC 3.1.4.2, 3.1.4.46), encoded by SBO_3445.
- sn-Glycero-3-phosphocholine + H2O → Choline + Glycerol 3-phosphate + H+ in the periplasm. Glycerophosphodiester phosphodiesterase (Glycerophosphocholine) (EC 3.1.4.2, 3.1.4.46), encoded by SBO_2055.
- Glycerophosphoserine + H2O → Glycerol 3-phosphate + H+ + L-Serine in the cytosol. Glycerophosphodiester phosphodiesterase (Glycerophosphoserine) (EC 3.1.4.46), encoded by SBO_3445.
- Glycerophosphoserine + H2O → Glycerol 3-phosphate + H+ + L-Serine in the periplasm. Glycerophosphodiester phosphodiesterase (Glycerophosphoserine) (EC 3.1.4.46), encoded by SBO_2055.
- sn-Glycero-3-phospho-1-inositol + H2O → Glycerol 3-phosphate + H+ + myo-Inositol in the cytosol. Glycerophosphodiester phosphodiesterase (Glycerophosphoinositol) (EC 3.1.4.44), encoded by SBO_3445.
- sn-Glycero-3-phospho-1-inositol + H2O → Glycerol 3-phosphate + H+ + myo-Inositol in the periplasm. Glycerophosphodiester phosphodiesterase (Glycerophosphoinositol) (EC 3.1.4.44), encoded by SBO_2055.
- 2-dodecanoyl-sn-glycerol 3-phosphate + H2O → Dodecanoate (n-C12:0) + Glycerol 3-phosphate + 2 H+ in the cytosol. Lysophospholipase L2 (2-acylglycerophosphotidate, n-C12:0) (EC 3.1.1.5), encoded by SBO_3837.
- 2-tetradecanoyl-sn-glycerol 3-phosphate + H2O → Glycerol 3-phosphate + 2 H+ + tetradecanoate (n-C14:0) in the cytosol. Lysophospholipase L2 (2-acylglycerophosphotidate, n-C14:0) (EC 3.1.1.5), encoded by SBO_3837.
- 2-tetradec-7-enoyl-sn-glycerol 3-phosphate + H2O → Glycerol 3-phosphate + 2 H+ + tetradecenoate (n-C14:1) in the cytosol. Lysophospholipase L2 (2-acylglycerophosphotidate, n-C14:1) (EC 3.1.1.5), encoded by SBO_3837.
- 2-hexadecanoyl-sn-glycerol 3-phosphate + H2O → Glycerol 3-phosphate + 2 H+ + Hexadecanoate (n-C16:0) in the cytosol. Lysophospholipase L2 (2-acylglycerophosphotidate, n-C16:0) (EC 3.1.1.5), encoded by SBO_3837.
- 2-hexadec-9-enoyl-sn-glycerol 3-phosphate + H2O → Glycerol 3-phosphate + 2 H+ + Hexadecenoate (n-C16:1) in the cytosol. Lysophospholipase L2 (2-acylglycerophosphotidate, n-C16:1), encoded by SBO_3837.
- 2-octadecanoyl-sn-glycerol 3-phosphate + H2O → Glycerol 3-phosphate + 2 H+ + octadecanoate (n-C18:0) in the cytosol. Lysophospholipase L2 (2-acylglycerophosphotidate, n-C18:0) (EC 3.1.1.5), encoded by SBO_3837.
- 2-octadec-11-enoyl-sn-glycerol 3-phosphate + H2O → Glycerol 3-phosphate + 2 H+ + octadecenoate (n-C18:1) in the cytosol. Lysophospholipase L2 (2-acylglycerophosphotidate, n-C18:1), encoded by SBO_3837.
- 2-Acyl-sn-glycero-3-phosphoethanolamine (n-C12:0) + H2O → Dodecanoate (n-C12:0) + sn-Glycero-3-phosphoethanolamine + H+ in the cytosol. Lysophospholipase L2 (2-acylglycerophosphoethanolamine, n-C12:0), encoded by SBO_3837.
- 2-Acyl-sn-glycero-3-phosphoethanolamine (n-C14:0) + H2O → sn-Glycero-3-phosphoethanolamine + H+ + tetradecanoate (n-C14:0) in the cytosol. Lysophospholipase L2 (2-acylglycerophosphoethanolamine, n-C14:0), encoded by SBO_3837.
- 2-Acyl-sn-glycero-3-phosphoethanolamine (n-C14:1) + H2O → sn-Glycero-3-phosphoethanolamine + H+ + tetradecenoate (n-C14:1) in the cytosol. Lysophospholipase L2 (2-acylglycerophosphoethanolamine, n-C14:1), encoded by SBO_3837.
- 2-Acyl-sn-glycero-3-phosphoethanolamine (n-C16:0) + H2O → sn-Glycero-3-phosphoethanolamine + H+ + Hexadecanoate (n-C16:0) in the cytosol. Lysophospholipase L2 (2-acylglycerophosphoethanolamine, n-C16:0) (EC 3.1.1.5), encoded by SBO_3837.
- 2-Acyl-sn-glycero-3-phosphoethanolamine (n-C16:1) + H2O → sn-Glycero-3-phosphoethanolamine + H+ + Hexadecenoate (n-C16:1) in the cytosol. Lysophospholipase L2 (2-acylglycerophosphoethanolamine, n-C16:1), encoded by SBO_3837.
- 2-Acyl-sn-glycero-3-phosphoethanolamine (n-C18:0) + H2O → sn-Glycero-3-phosphoethanolamine + H+ + octadecanoate (n-C18:0) in the cytosol. Lysophospholipase L2 (2-acylglycerophosphoethanolamine, n-C18:0) (EC 3.1.1.5), encoded by SBO_3837.
- 2-Acyl-sn-glycero-3-phosphoethanolamine (n-C18:1) + H2O → sn-Glycero-3-phosphoethanolamine + H+ + octadecenoate (n-C18:1) in the cytosol. Lysophospholipase L2 (2-acylglycerophosphoethanolamine, n-C18:1), encoded by SBO_3837.
- 2-Acyl-sn-glycero-3-phosphoglycerol (n-C12:0) + H2O → Dodecanoate (n-C12:0) + Glycerophosphoglycerol + H+ in the cytosol. Lysophospholipase L2 (2-acylglycerophosphoglycerol, n-C12:0), encoded by SBO_3837.
- 2-Acyl-sn-glycero-3-phosphoglycerol (n-C14:0) + H2O → Glycerophosphoglycerol + H+ + tetradecanoate (n-C14:0) in the cytosol. Lysophospholipase L2 (2-acylglycerophosphoglycerol, n-C14:0), encoded by SBO_3837.
- 2-Acyl-sn-glycero-3-phosphoglycerol (n-C14:1) + H2O → Glycerophosphoglycerol + H+ + tetradecenoate (n-C14:1) in the cytosol. Lysophospholipase L2 (2-acylglycerophosphoglycerol, n-C14:1), encoded by SBO_3837.
- 2-Acyl-sn-glycero-3-phosphoglycerol (n-C16:0) + H2O → Glycerophosphoglycerol + H+ + Hexadecanoate (n-C16:0) in the cytosol. Lysophospholipase L2 (2-acylglycerophosphoglycerol, n-C16:0), encoded by SBO_3837.
- 2-Acyl-sn-glycero-3-phosphoglycerol (n-C16:1) + H2O → Glycerophosphoglycerol + H+ + Hexadecenoate (n-C16:1) in the cytosol. Lysophospholipase L2 (2-acylglycerophosphoglycerol, n-C16:1), encoded by SBO_3837.
- 2-Acyl-sn-glycero-3-phosphoglycerol (n-C18:0) + H2O → Glycerophosphoglycerol + H+ + octadecanoate (n-C18:0) in the cytosol. Lysophospholipase L2 (2-acylglycerophosphoglycerol, n-C18:0), encoded by SBO_3837.
- 2-Acyl-sn-glycero-3-phosphoglycerol (n-C18:1) + H2O → Glycerophosphoglycerol + H+ + octadecenoate (n-C18:1) in the cytosol. Lysophospholipase L2 (2-acylglycerophosphoglycerol, n-C18:1), encoded by SBO_3837.
- H2O + Phosphatidylglycerophosphate (didodecanoyl, n-C12:0) → Phosphatidylglycerol (didodecanoyl, n-C12:0) + Phosphate in the periplasm. phosphatidylglycerol phosphate phosphatase (periplasm, n-C14:0) (EC 3.1.3.27), encoded by SBO_0312 or SBO_1786.
- 2 Phosphatidylglycerol (didodecanoyl, n-C12:0) ⇌ cardiolipin (tetradodecanoyl, n-C12:0) + Glycerol in the periplasm. cardiolipin synthase (periplasmic, n-C12:0), encoded by SBO_1818.
- cardiolipin (tetradodecanoyl, n-C12:0) + H2O → H+ + 1,2-didodecanoyl-sn-glycerol 3-phosphate + Phosphatidylglycerol (didodecanoyl, n-C12:0) in the periplasm. cardiolipin hydrolase (periplasm, n-C12:0), no gene assigned.
- H2O + 1,2-didodecanoyl-sn-glycerol 3-phosphate → 1,2-Diacyl-sn-glycerol (didodecanoyl, n-C12:0) + Phosphate in the periplasm. Phosphatidate phosphatase (periplasmic, n-C12:0), encoded by SBO_1786.
- H2O + 1,2-didodecanoyl-sn-glycerol 3-phosphate → 2-dodecanoyl-sn-glycerol 3-phosphate + Dodecanoate (n-C12:0) in the periplasm. Phospholipase A1 (phosphatidate, n-C12:0) (periplasm) (EC 3.1.1.32), encoded by SBO_3833.
- H2O + 1,2-didodecanoyl-sn-glycerol 3-phosphate → 1-dodecanoyl-sn-glycerol 3-phosphate + Dodecanoate (n-C12:0) + H+ in the periplasm. Phospholipase A2 (phosphatidate, n-C12:0) (periplasm) (EC 3.1.1.4), encoded by SBO_3833.
- 1-dodecanoyl-sn-glycerol 3-phosphate + H2O → Dodecanoate (n-C12:0) + Glycerol 3-phosphate + H+ in the periplasm. Lysophospholipase L1 (2-acylglycerophosphotidate, n-C12:0) (periplasm) (EC 3.1.1.5), encoded by SBO_0397.
- H2O + Phosphatidylglycerol (didodecanoyl, n-C12:0) → 2-Acyl-sn-glycero-3-phosphoglycerol (n-C12:0) + Dodecanoate (n-C12:0) + H+ in the periplasm. Phospholipase A1 (phosphatidylglycerol, n-C12:0) (periplasm), encoded by SBO_3833.
- H2O + Phosphatidylglycerol (didodecanoyl, n-C12:0) → 1-Acyl-sn-glycero-3-phosphoglycerol (n-C12:0) + Dodecanoate (n-C12:0) + H+ in the periplasm. Phospholipase A2 (phosphatidylglycerol, n-C12:0) (periplasm), encoded by SBO_3833.
- 1-Acyl-sn-glycero-3-phosphoglycerol (n-C12:0) + H2O → Dodecanoate (n-C12:0) + Glycerophosphoglycerol + H+ in the periplasm. Lysophospholipase L1 (2-acylglycerophosphoglycerol, n-C12:0) (periplasm), encoded by SBO_0397.
- Glycerophosphoglycerol + H2O → Glycerol 3-phosphate + Glycerol + H+ in the periplasm. Glycerophosphodiester phosphodiesterase (Glycerophosphoglycerol) (EC 3.1.4.46), encoded by SBO_2055.
- 2 Phosphatidylglycerol (ditetradecanoyl, n-C14:0) ⇌ cardiolipin (tetratetradecanoyl, n-C14:0) + Glycerol in the periplasm. cardiolipin synthase (periplasmic, n-C14:0), encoded by SBO_1818.
- cardiolipin (tetratetradecanoyl, n-C14:0) + H2O → H+ + 1,2-ditetradecanoyl-sn-glycerol 3-phosphate + Phosphatidylglycerol (ditetradecanoyl, n-C14:0) in the periplasm. cardiolipin hydrolase (periplasm, n-C14:0), no gene assigned.
- H2O + 1,2-ditetradecanoyl-sn-glycerol 3-phosphate → 1,2-Diacyl-sn-glycerol (ditetradecanoyl, n-C14:0) + Phosphate in the periplasm. Phosphatidate phosphatase (periplasmic, n-C14:0), encoded by SBO_1786.
- H2O + 1,2-ditetradecanoyl-sn-glycerol 3-phosphate → 2-tetradecanoyl-sn-glycerol 3-phosphate + tetradecanoate (n-C14:0) in the periplasm. Phospholipase A1 (phosphatidate, n-C14:0) (periplasm) (EC 3.1.1.32), encoded by SBO_3833.
- H2O + 1,2-ditetradecanoyl-sn-glycerol 3-phosphate → 1-tetradecanoyl-sn-glycerol 3-phosphate + H+ + tetradecanoate (n-C14:0) in the periplasm. Phospholipase A2 (phosphatidate, n-C14:0) (periplasm) (EC 3.1.1.4), encoded by SBO_3833.
- 1-tetradecanoyl-sn-glycerol 3-phosphate + H2O → Glycerol 3-phosphate + H+ + tetradecanoate (n-C14:0) in the periplasm. Lysophospholipase L1 (2-acylglycerophosphotidate, n-C14:0) (periplasm) (EC 3.1.1.5), encoded by SBO_0397.
- H2O + Phosphatidylglycerol (ditetradecanoyl, n-C14:0) → 2-Acyl-sn-glycero-3-phosphoglycerol (n-C14:0) + H+ + tetradecanoate (n-C14:0) in the periplasm. Phospholipase A1 (phosphatidylglycerol, n-C14:0) (periplasm), encoded by SBO_3833.
- H2O + Phosphatidylglycerol (ditetradecanoyl, n-C14:0) → 1-Acyl-sn-glycero-3-phosphoglycerol (n-C14:0) + H+ + tetradecanoate (n-C14:0) in the periplasm. Phospholipase A2 (phosphatidylglycerol, n-C14:0) (periplasm), encoded by SBO_3833.
- 1-Acyl-sn-glycero-3-phosphoglycerol (n-C14:0) + H2O → Glycerophosphoglycerol + H+ + tetradecanoate (n-C14:0) in the periplasm. Lysophospholipase L1 (2-acylglycerophosphoglycerol, n-C14:0) (periplasm), encoded by SBO_0397.
- 2 Phosphatidylglycerol (ditetradec-7-enoyl, n-C14:1) ⇌ cardiolipin (tetratetradec-7-enoyl, n-C14:1) + Glycerol in the periplasm. cardiolipin synthase (periplasmic, n-C14:1), encoded by SBO_1818.
- cardiolipin (tetratetradec-7-enoyl, n-C14:1) + H2O → H+ + 1,2-ditetradec-7-enoyl-sn-glycerol 3-phosphate + Phosphatidylglycerol (ditetradec-7-enoyl, n-C14:1) in the periplasm. cardiolipin hydrolase (periplasm, n-C14:1), no gene assigned.
- H2O + 1,2-ditetradec-7-enoyl-sn-glycerol 3-phosphate → 1,2-Diacyl-sn-glycerol (ditetradec-7-enoyl, n-C14:1) + Phosphate in the periplasm. Phosphatidate phosphatase (periplasmic, n-C14:1), encoded by SBO_1786.
- H2O + 1,2-ditetradec-7-enoyl-sn-glycerol 3-phosphate → 2-tetradec-7-enoyl-sn-glycerol 3-phosphate + tetradecenoate (n-C14:1) in the periplasm. Phospholipase A1 (phosphatidate, n-C14:1) (periplasm) (EC 3.1.1.32), encoded by SBO_3833.
- H2O + 1,2-ditetradec-7-enoyl-sn-glycerol 3-phosphate → 1-tetradec-7-enoyl-sn-glycerol 3-phosphate + H+ + tetradecenoate (n-C14:1) in the periplasm. Phospholipase A2 (phosphatidate, n-C14:1) (periplasm) (EC 3.1.1.4), encoded by SBO_3833.
- 1-tetradec-7-enoyl-sn-glycerol 3-phosphate + H2O → Glycerol 3-phosphate + H+ + tetradecenoate (n-C14:1) in the periplasm. Lysophospholipase L1 (2-acylglycerophosphotidate, n-C14:1) (periplasm) (EC 3.1.1.5), encoded by SBO_0397.
- H2O + Phosphatidylglycerol (ditetradec-7-enoyl, n-C14:1) → 2-Acyl-sn-glycero-3-phosphoglycerol (n-C14:1) + H+ + tetradecenoate (n-C14:1) in the periplasm. Phospholipase A1 (phosphatidylglycerol, n-C14:1) (periplasm), encoded by SBO_3833.
- H2O + Phosphatidylglycerol (ditetradec-7-enoyl, n-C14:1) → 1-Acyl-sn-glycero-3-phosphoglycerol (n-C14:1) + H+ + tetradecenoate (n-C14:1) in the periplasm. Phospholipase A2 (phosphatidylglycerol, n-C14:1) (periplasm), encoded by SBO_3833.
- 1-Acyl-sn-glycero-3-phosphoglycerol (n-C14:1) + H2O → Glycerophosphoglycerol + H+ + tetradecenoate (n-C14:1) in the periplasm. Lysophospholipase L1 (2-acylglycerophosphoglycerol, n-C14:1) (periplasm), encoded by SBO_0397.
- 2 Phosphatidylglycerol (dihexadecanoyl, n-C16:0) ⇌ cardiolipin (tetrahexadecanoyl, n-C16:0) + Glycerol in the periplasm. cardiolipin synthase (periplasmic, n-C16:0), encoded by SBO_1818.
- cardiolipin (tetrahexadecanoyl, n-C16:0) + H2O → H+ + 1,2-dihexadecanoyl-sn-glycerol 3-phosphate + Phosphatidylglycerol (dihexadecanoyl, n-C16:0) in the periplasm. cardiolipin hydrolase (periplasm, n-C16:0), no gene assigned.
- H2O + 1,2-dihexadecanoyl-sn-glycerol 3-phosphate → 1,2-Diacyl-sn-glycerol (dihexadecanoyl, n-C16:0) + Phosphate in the periplasm. Phosphatidate phosphatase (periplasmic, n-C16:0) (EC 3.1.3.4), encoded by SBO_1786.
- H2O + 1,2-dihexadecanoyl-sn-glycerol 3-phosphate → 2-hexadecanoyl-sn-glycerol 3-phosphate + Hexadecanoate (n-C16:0) in the periplasm. Phospholipase A1 (phosphatidate, n-C16:0) (periplasm) (EC 3.1.1.32), encoded by SBO_3833.
- H2O + 1,2-dihexadecanoyl-sn-glycerol 3-phosphate → 1-hexadecanoyl-sn-glycerol 3-phosphate + H+ + Hexadecanoate (n-C16:0) in the periplasm. Phospholipase A2 (phosphatidate, n-C16:0) (periplasm) (EC 3.1.1.4), encoded by SBO_3833.
- 1-hexadecanoyl-sn-glycerol 3-phosphate + H2O → Glycerol 3-phosphate + H+ + Hexadecanoate (n-C16:0) in the periplasm. Lysophospholipase L1 (2-acylglycerophosphotidate, n-C16:0) (periplasm) (EC 3.1.1.5), encoded by SBO_0397.
- applipoprotein + Phosphatidylglycerol (dihexadecanoyl, n-C16:0) → 2-Acyl-sn-glycero-3-phosphoglycerol (n-C16:0) + lipoprotein in the periplasm. apolipoprotein N-acyltransferase (phosphatidylglycerol, periplasm), encoded by SBO_0521 and SBO_1453.
- H2O + Phosphatidylglycerol (dihexadecanoyl, n-C16:0) → 2-Acyl-sn-glycero-3-phosphoglycerol (n-C16:0) + H+ + Hexadecanoate (n-C16:0) in the periplasm. Phospholipase A1 (phosphatidylglycerol, n-C16:0) (periplasm), encoded by SBO_3833.
- H2O + Phosphatidylglycerol (dihexadecanoyl, n-C16:0) → 1-Acyl-sn-glycero-3-phosphoglycerol (n-C16:0) + H+ + Hexadecanoate (n-C16:0) in the periplasm. Phospholipase A2 (phosphatidylglycerol, n-C16:0) (periplasm), encoded by SBO_3833.
- 1-Acyl-sn-glycero-3-phosphoglycerol (n-C16:0) + H2O → Glycerophosphoglycerol + H+ + Hexadecanoate (n-C16:0) in the periplasm. Lysophospholipase L1 (2-acylglycerophosphoglycerol, n-C16:0) (periplasm), encoded by SBO_0397.
- 2 Phosphatidylglycerol (dihexadec-9-enoyl, n-C16:1) ⇌ cardiolipin (tetrahexadec-9-enoyl, n-C16:1) + Glycerol in the periplasm. cardiolipin synthase (periplasmic, n-C16:1), encoded by SBO_1818.
- cardiolipin (tetrahexadec-9-enoyl, n-C16:1) + H2O → H+ + 1,2-dihexadec-9-enoyl-sn-glycerol 3-phosphate + Phosphatidylglycerol (dihexadec-9-enoyl, n-C16:1) in the periplasm. cardiolipin hydrolase (periplasm, n-C16:1), no gene assigned.
- H2O + 1,2-dihexadec-9-enoyl-sn-glycerol 3-phosphate → 1,2-Diacyl-sn-glycerol (dihexadec-9-enoyl, n-C16:1) + Phosphate in the periplasm. Phosphatidate phosphatase (periplasmic, n-C16:1), encoded by SBO_1786.
- H2O + 1,2-dihexadec-9-enoyl-sn-glycerol 3-phosphate → 2-hexadec-9-enoyl-sn-glycerol 3-phosphate + Hexadecenoate (n-C16:1) in the periplasm. Phospholipase A1 (phosphatidate, n-C16:1) (periplasm), encoded by SBO_3833.
- H2O + 1,2-dihexadec-9-enoyl-sn-glycerol 3-phosphate → 1-hexadec-9-enoyl-sn-glycerol 3-phosphate + H+ + Hexadecenoate (n-C16:1) in the periplasm. Phospholipase A2 (phosphatidate, n-C16:1) (periplasm), encoded by SBO_3833.
- 1-hexadec-9-enoyl-sn-glycerol 3-phosphate + H2O → Glycerol 3-phosphate + H+ + Hexadecenoate (n-C16:1) in the periplasm. Lysophospholipase L1 (2-acylglycerophosphotidate, n-C16:1) (periplasm), encoded by SBO_0397.
- H2O + Phosphatidylglycerol (dihexadec-9-enoyl, n-C16:1) → 2-Acyl-sn-glycero-3-phosphoglycerol (n-C16:1) + H+ + Hexadecenoate (n-C16:1) in the periplasm. Phospholipase A1 (phosphatidylglycerol, n-C16:1) (periplasm), encoded by SBO_3833.
- H2O + Phosphatidylglycerol (dihexadec-9-enoyl, n-C16:1) → 1-Acyl-sn-glycero-3-phosphoglycerol (n-C16:1) + H+ + Hexadecenoate (n-C16:1) in the periplasm. Phospholipase A2 (phosphatidylglycerol, n-C16:1) (periplasm), encoded by SBO_3833.
- 1-Acyl-sn-glycero-3-phosphoglycerol (n-C16:1) + H2O → Glycerophosphoglycerol + H+ + Hexadecenoate (n-C16:1) in the periplasm. Lysophospholipase L1 (2-acylglycerophosphoglycerol, n-C16:1) (periplasm), encoded by SBO_0397.
- 2 Phosphatidylglycerol (dioctadecanoyl, n-C18:0) ⇌ cardiolipin (tetraoctadecanoyl, n-C18:0) + Glycerol in the periplasm. cardiolipin synthase (periplasmic, n-C18:0), encoded by SBO_1818.
- cardiolipin (tetraoctadecanoyl, n-C18:0) + H2O → H+ + 1,2-dioctadecanoyl-sn-glycerol 3-phosphate + Phosphatidylglycerol (dioctadecanoyl, n-C18:0) in the periplasm. cardiolipin hydrolase (periplasm, n-C18:0), no gene assigned.
- H2O + 1,2-dioctadecanoyl-sn-glycerol 3-phosphate → 1,2-Diacyl-sn-glycerol (dioctadecanoyl, n-C18:0) + Phosphate in the periplasm. Phosphatidate phosphatase (periplasmic, n-C18:0), encoded by SBO_1786.
- H2O + 1,2-dioctadecanoyl-sn-glycerol 3-phosphate → 2-octadecanoyl-sn-glycerol 3-phosphate + octadecanoate (n-C18:0) in the periplasm. Phospholipase A1 (phosphatidate, n-C18:0) (periplasm) (EC 3.1.1.32), encoded by SBO_3833.
- H2O + 1,2-dioctadecanoyl-sn-glycerol 3-phosphate → 1-octadecanoyl-sn-glycerol 3-phosphate + H+ + octadecanoate (n-C18:0) in the periplasm. Phospholipase A2 (phosphatidate, n-C18:0) (periplasm) (EC 3.1.1.4), encoded by SBO_3833.
- 1-octadecanoyl-sn-glycerol 3-phosphate + H2O → Glycerol 3-phosphate + H+ + octadecanoate (n-C18:0) in the periplasm. Lysophospholipase L1 (2-acylglycerophosphotidate, n-C18:0) (periplasm) (EC 3.1.1.5), encoded by SBO_0397.
- H2O + Phosphatidylglycerol (dioctadecanoyl, n-C18:0) → 2-Acyl-sn-glycero-3-phosphoglycerol (n-C18:0) + H+ + octadecanoate (n-C18:0) in the periplasm. Phospholipase A1 (phosphatidylglycerol, n-C18:0) (periplasm), encoded by SBO_3833.
- H2O + Phosphatidylglycerol (dioctadecanoyl, n-C18:0) → 1-Acyl-sn-glycero-3-phosphoglycerol (n-C18:0) + H+ + octadecanoate (n-C18:0) in the periplasm. Phospholipase A2 (phosphatidylglycerol, n-C18:0) (periplasm), encoded by SBO_3833.
- 1-Acyl-sn-glycero-3-phosphoglycerol (n-C18:0) + H2O → Glycerophosphoglycerol + H+ + octadecanoate (n-C18:0) in the periplasm. Lysophospholipase L1 (2-acylglycerophosphoglycerol, n-C18:0) (periplasm), encoded by SBO_0397.
- 2 Phosphatidylglycerol (dioctadec-11-enoyl, n-C18:1) ⇌ cardiolipin (tetraoctadec-11-enoyl, n-C18:1) + Glycerol in the periplasm. cardiolipin synthase (periplasmic, n-C18:1), encoded by SBO_1818.
- cardiolipin (tetraoctadec-11-enoyl, n-C18:1) + H2O → H+ + 1,2-dioctadec-11-enoyl-sn-glycerol 3-phosphate + Phosphatidylglycerol (dioctadec-11-enoyl, n-C18:1) in the periplasm. cardiolipin hydrolase (periplasm, n-C18:1), no gene assigned.
- H2O + 1,2-dioctadec-11-enoyl-sn-glycerol 3-phosphate → 1,2-Diacyl-sn-glycerol (dioctadec-11-enoyl, n-C18:1) + Phosphate in the periplasm. Phosphatidate phosphatase (periplasmic, n-C18:1), encoded by SBO_1786.
- H2O + 1,2-dioctadec-11-enoyl-sn-glycerol 3-phosphate → 2-octadec-11-enoyl-sn-glycerol 3-phosphate + octadecenoate (n-C18:1) in the periplasm. Phospholipase A1 (phosphatidate, n-C18:1) (periplasm), encoded by SBO_3833.
- H2O + 1,2-dioctadec-11-enoyl-sn-glycerol 3-phosphate → 1-octadec-11-enoyl-sn-glycerol 3-phosphate + H+ + octadecenoate (n-C18:1) in the periplasm. Phospholipase A2 (phosphatidate, n-C18:1) (periplasm), encoded by SBO_3833.
- 1-octadec-11-enoyl-sn-glycerol 3-phosphate + H2O → Glycerol 3-phosphate + H+ + octadecenoate (n-C18:1) in the periplasm. Lysophospholipase L1 (2-acylglycerophosphotidate, n-C18:1) (periplasm), encoded by SBO_0397.
- H2O + Phosphatidylglycerol (dioctadec-11-enoyl, n-C18:1) → 2-Acyl-sn-glycero-3-phosphoglycerol (n-C18:1) + H+ + octadecenoate (n-C18:1) in the periplasm. Phospholipase A1 (phosphatidylglycerol, n-C18:1) (periplasm), encoded by SBO_3833.
- H2O + Phosphatidylglycerol (dioctadec-11-enoyl, n-C18:1) → 1-Acyl-sn-glycero-3-phosphoglycerol (n-C18:1) + H+ + octadecenoate (n-C18:1) in the periplasm. Phospholipase A2 (phosphatidylglycerol, n-C18:1) (periplasm), encoded by SBO_3833.
- 1-Acyl-sn-glycero-3-phosphoglycerol (n-C18:1) + H2O → Glycerophosphoglycerol + H+ + octadecenoate (n-C18:1) in the periplasm. Lysophospholipase L1 (2-acylglycerophosphoglycerol, n-C18:1) (periplasm), encoded by SBO_0397.
- H2O + Phosphatidylglycerophosphate (ditetradecanoyl, n-C14:0) → Phosphatidylglycerol (ditetradecanoyl, n-C14:0) + Phosphate in the periplasm. phosphatidylglycerol phosphate phosphatase (periplasm, n-C14:0), encoded by SBO_0312 or SBO_1786.
- H2O + Phosphatidylglycerophosphate (ditetradec-7-enoyl, n-C14:1) → Phosphatidylglycerol (ditetradec-7-enoyl, n-C14:1) + Phosphate in the periplasm. phosphatidylglycerol phosphate phosphatase (periplasm, n-C14:1), encoded by SBO_0312 or SBO_1786.
- H2O + Phosphatidylglycerophosphate (dihexadecanoyl, n-C16:0) → Phosphatidylglycerol (dihexadecanoyl, n-C16:0) + Phosphate in the periplasm. phosphatidylglycerol phosphate phosphatase (periplasm, n-C16:0) (EC 3.1.3.27), encoded by SBO_0312 or SBO_1786.
- H2O + Phosphatidylglycerophosphate (dihexadec-9-enoyl, n-C16:1) → Phosphatidylglycerol (dihexadec-9-enoyl, n-C16:1) + Phosphate in the periplasm. phosphatidylglycerol phosphate phosphatase (periplasm, n-C16:1) (EC 3.1.3.27), encoded by SBO_0312 or SBO_1786.
- H2O + Phosphatidylglycerophosphate (dioctadecanoyl, n-C18:0) → Phosphatidylglycerol (dioctadecanoyl, n-C18:0) + Phosphate in the periplasm. phosphatidylglycerol phosphate phosphatase (periplasm, n-C18:0) (EC 3.1.3.27), encoded by SBO_0312 or SBO_1786.
- H2O + Phosphatidylglycerophosphate (dioctadec-11-enoyl, n-C18:1) → Phosphatidylglycerol (dioctadec-11-enoyl, n-C18:1) + Phosphate in the periplasm. phosphatidylglycerol phosphate phosphatase (periplasm, n-C18:1) (EC 3.1.3.27), encoded by SBO_0312 or SBO_1786.
- H2O + phosphatidylethanolamine (didodecanoyl, n-C12:0) → 2-Acyl-sn-glycero-3-phosphoethanolamine (n-C12:0) + Dodecanoate (n-C12:0) + H+ in the periplasm. Phospholipase A1 (phosphatidylethanolamine, n-C12:0) (periplasm), encoded by SBO_3833.
- H2O + phosphatidylethanolamine (ditetradecanoyl, n-C14:0) → 2-Acyl-sn-glycero-3-phosphoethanolamine (n-C14:0) + H+ + tetradecanoate (n-C14:0) in the periplasm. Phospholipase A1 (phosphatidylethanolamine, n-C14:0) (periplasm), encoded by SBO_3833.
- H2O + phosphatidylethanolamine (ditetradec-7-enoyl, n-C14:1) → 2-Acyl-sn-glycero-3-phosphoethanolamine (n-C14:1) + H+ + tetradecenoate (n-C14:1) in the periplasm. Phospholipase A1 (phosphatidylethanolamine, n-C14:1) (periplasm), encoded by SBO_3833.
- H2O + phosphatidylethanolamine (dihexadecanoyl, n-C16:0) → 2-Acyl-sn-glycero-3-phosphoethanolamine (n-C16:0) + H+ + Hexadecanoate (n-C16:0) in the periplasm. Phospholipase A1 (phosphatidylethanolamine, n-C16:0) (periplasm) (EC 3.1.1.32), encoded by SBO_3833.
- H2O + phosphatidylethanolamine (dihexadec-9enoyl, n-C16:1) → 2-Acyl-sn-glycero-3-phosphoethanolamine (n-C16:1) + H+ + Hexadecenoate (n-C16:1) in the periplasm. Phospholipase A1 (phosphatidylethanolamine, n-C16:1) (periplasm), encoded by SBO_3833.
- H2O + phosphatidylethanolamine (dioctadecanoyl, n-C18:0) → 2-Acyl-sn-glycero-3-phosphoethanolamine (n-C18:0) + H+ + octadecanoate (n-C18:0) in the periplasm. Phospholipase A1 (phosphatidylethanolamine, n-C18:0) (periplasm) (EC 3.1.1.32), encoded by SBO_3833.
- H2O + phosphatidylethanolamine (dioctadec-11-enoyl, n-C18:1) → 2-Acyl-sn-glycero-3-phosphoethanolamine (n-C18:1) + H+ + octadecenoate (n-C18:1) in the periplasm. Phospholipase A1 (phosphatidylethanolamine, n-C18:1) (periplasm), encoded by SBO_3833.
- H2O + phosphatidylethanolamine (didodecanoyl, n-C12:0) → 1-Acyl-sn-glycero-3-phosphoethanolamine (n-C12:0) + Dodecanoate (n-C12:0) + H+ in the periplasm. Phospholipase A2 (phosphatidylethanolamine, n-C12:0) (periplasm), encoded by SBO_3833.
- 1-Acyl-sn-glycero-3-phosphoethanolamine (n-C12:0) + H2O → Dodecanoate (n-C12:0) + sn-Glycero-3-phosphoethanolamine + H+ in the periplasm. Lysophospholipase L1 (2-acylglycerophosphoethanolamine, n-C12:0) (periplasm), encoded by SBO_0397.
- sn-Glycero-3-phosphoethanolamine + H2O → Ethanolamine + Glycerol 3-phosphate + H+ in the periplasm. Glycerophosphodiester phosphodiesterase (Glycerophosphoethanolamine) (EC 3.1.4.2, 3.1.4.46), encoded by SBO_2055.
- H2O + phosphatidylethanolamine (ditetradecanoyl, n-C14:0) → 1-Acyl-sn-glycero-3-phosphoethanolamine (n-C14:0) + H+ + tetradecanoate (n-C14:0) in the periplasm. Phospholipase A2 (phosphatidylethanolamine, n-C14:0) (periplasm), encoded by SBO_3833.
- 1-Acyl-sn-glycero-3-phosphoethanolamine (n-C14:0) + H2O → sn-Glycero-3-phosphoethanolamine + H+ + tetradecanoate (n-C14:0) in the periplasm. Lysophospholipase L1 (2-acylglycerophosphoethanolamine, n-C14:0) (periplasm), encoded by SBO_0397.
- H2O + phosphatidylethanolamine (ditetradec-7-enoyl, n-C14:1) → 1-Acyl-sn-glycero-3-phosphoethanolamine (n-C14:1) + H+ + tetradecenoate (n-C14:1) in the periplasm. Phospholipase A2 (phosphatidylethanolamine, n-C14:1) (periplasm), encoded by SBO_3833.
- 1-Acyl-sn-glycero-3-phosphoethanolamine (n-C14:1) + H2O → sn-Glycero-3-phosphoethanolamine + H+ + tetradecenoate (n-C14:1) in the periplasm. Lysophospholipase L1 (2-acylglycerophosphoethanolamine, n-C14:1) (periplasm), encoded by SBO_0397.
- H2O + phosphatidylethanolamine (dihexadecanoyl, n-C16:0) → 1-Acyl-sn-glycero-3-phosphoethanolamine (n-C16:0) + H+ + Hexadecanoate (n-C16:0) in the periplasm. Phospholipase A2 (phosphatidylethanolamine, n-C16:0) (periplasm), encoded by SBO_3833.
- 1-Acyl-sn-glycero-3-phosphoethanolamine (n-C16:0) + H2O → sn-Glycero-3-phosphoethanolamine + H+ + Hexadecanoate (n-C16:0) in the periplasm. Lysophospholipase L1 (2-acylglycerophosphoethanolamine, n-C16:0) (periplasm), encoded by SBO_0397.
- H2O + phosphatidylethanolamine (dihexadec-9enoyl, n-C16:1) → 1-Acyl-sn-glycero-3-phosphoethanolamine (n-C16:1) + H+ + Hexadecenoate (n-C16:1) in the periplasm. Phospholipase A2 (phosphatidylethanolamine, n-C16:1) (periplasm), encoded by SBO_3833.
- 1-Acyl-sn-glycero-3-phosphoethanolamine (n-C16:1) + H2O → sn-Glycero-3-phosphoethanolamine + H+ + Hexadecenoate (n-C16:1) in the periplasm. Lysophospholipase L1 (2-acylglycerophosphoethanolamine, n-C16:1) (periplasm), encoded by SBO_0397.
- H2O + phosphatidylethanolamine (dioctadecanoyl, n-C18:0) → 1-Acyl-sn-glycero-3-phosphoethanolamine (n-C18:0) + H+ + octadecanoate (n-C18:0) in the periplasm. Phospholipase A2 (phosphatidylethanolamine, n-C18:0) (periplasm), encoded by SBO_3833.
- 1-Acyl-sn-glycero-3-phosphoethanolamine (n-C18:0) + H2O → sn-Glycero-3-phosphoethanolamine + H+ + octadecanoate (n-C18:0) in the periplasm. Lysophospholipase L1 (2-acylglycerophosphoethanolamine, n-C18:0) (periplasm), encoded by SBO_0397.
- H2O + phosphatidylethanolamine (dioctadec-11-enoyl, n-C18:1) → 1-Acyl-sn-glycero-3-phosphoethanolamine (n-C18:1) + H+ + octadecenoate (n-C18:1) in the periplasm. Phospholipase A2 (phosphatidylethanolamine, n-C18:1) (periplasm), encoded by SBO_3833.
- 1-Acyl-sn-glycero-3-phosphoethanolamine (n-C18:1) + H2O → sn-Glycero-3-phosphoethanolamine + H+ + octadecenoate (n-C18:1) in the periplasm. Lysophospholipase L1 (2-acylglycerophosphoethanolamine, n-C18:1) (periplasm), encoded by SBO_0397.